A KEGG organism pathway
Organism: Paenibacillus sp. FSL P4-0081 (Prokaryotes > Bacteria > Bacilli > Paenibacillus)
Derived from the reference map by orthology, which does not show that the pathway is active here.

## Reactions
- Lactoyl-CoA => (S)-Lactate. Lactoyl-CoA + Acetate <=> (S)-Lactate + Acetyl-CoA (R05508, EC 2.8.3.1). Catalysed by propionate CoA-transferase: P40081_26860.
- Acrylamide => Acrylic acid. Acrylic acid + Ammonia <=> Acrylamide + H2O (R05551, EC 3.5.1.4). Catalysed by amidase: P40081_08400, P40081_05320, P40081_09495, P40081_16605, P40081_08000.
- 3-Vinylcatechol => 2-Hydroxy-6-oxoocta-2,4,7-trienoate. 3-Vinylcatechol + Oxygen <=> 2-Hydroxy-6-oxoocta-2,4,7-trienoate (R05404, EC 1.13.11.2). Catalysed by catechol 2,3-dioxygenase: P40081_14695.
- 2-Phenylacetamide => Phenylacetic acid. 2-Phenylacetamide + H2O <=> Phenylacetic acid + Ammonia (R02540, EC 3.5.1.4). Catalysed by amidase: P40081_08400, P40081_05320, P40081_09495, P40081_16605, P40081_08000.

This pathway is Styrene degradation - Paenibacillus sp. FSL P4-0081.
KEGG pathway paen00643
Class: Metabolism > Xenobiotics biodegradation and metabolism
